A KEGG organism pathway
Organism: Paracoccus seriniphilus (Prokaryotes > Bacteria > Alphaproteobacteria > Paracoccus) (part 1 of 3)
Derived from the reference map by orthology, which does not show that the pathway is active here.

[Reaction sequence 1]
1. Acetyl-CoA <=> Acetoacetyl-CoA. 2 Acetyl-CoA <=> CoA + Acetoacetyl-CoA (R00238, EC 2.3.1.16, 2.3.1.9). Catalysed by acetyl-CoA C-acetyltransferase: JHW44_00115, JHW44_01965, JHW44_02450, JHW44_05045, JHW44_11240, JHW44_14180, JHW44_17695.
2. Acetoacetyl-CoA <=> (R)-3-Hydroxybutanoyl-CoA. (R)-3-Hydroxybutanoyl-CoA + NADP+ <=> Acetoacetyl-CoA + NADPH + H+ (R01977, EC 1.1.1.36). Catalysed by acetoacetyl-CoA reductase: phbB (JHW44_02445).
3. (R)-3-Hydroxybutanoyl-CoA <=> Crotonoyl-CoA. (R)-3-Hydroxybutanoyl-CoA <=> Crotonoyl-CoA + H2O (R03027, EC 4.2.1.55). Catalysed by 3-hydroxybutyryl-CoA dehydratase: JHW44_08445.
4. Crotonoyl-CoA <=> (2S)-Ethylmalonyl-CoA. (2S)-Ethylmalonyl-CoA + NADP+ <=> Crotonoyl-CoA + CO2 + NADPH + H+ (R09291, EC 1.3.1.85). Catalysed by crotonyl-CoA carboxylase/reductase: ccrA (JHW44_03805).
5. (2S)-Ethylmalonyl-CoA <=> (2R)-Ethylmalonyl-CoA (R09979, EC 5.1.99.1). Catalysed by methylmalonyl-CoA/ethylmalonyl-CoA epimerase: mce (JHW44_04395).
6. (2R)-Ethylmalonyl-CoA <=> (2S)-Methylsuccinyl-CoA (R09292, EC 5.4.99.63). Catalysed by ethylmalonyl-CoA mutase: JHW44_03810.
7. (2S)-Methylsuccinyl-CoA <=> 2-Methylfumaryl-CoA. (2S)-Methylsuccinyl-CoA + Electron-transferring flavoprotein <=> 2-Methylfumaryl-CoA + Reduced electron-transferring flavoprotein (R09293, EC 1.3.8.12). Catalysed by (2S)-methylsuccinyl-CoA dehydrogenase: JHW44_02365.
8. 2-Methylfumaryl-CoA <=> L-erythro-3-Methylmalyl-CoA. L-erythro-3-Methylmalyl-CoA <=> 2-Methylfumaryl-CoA + H2O (R05076, EC 4.2.1.148). Catalysed by 2-methylfumaryl-CoA hydratase: JHW44_08025.
9. L-erythro-3-Methylmalyl-CoA <=> Propanoyl-CoA + Glyoxylate. Propanoyl-CoA + Glyoxylate <=> L-erythro-3-Methylmalyl-CoA (R00934, EC 4.1.3.24). Catalysed by malyl-CoA/(S)-citramalyl-CoA lyase: JHW44_10240.
10. Glyoxylate <=> L-Malyl-CoA. L-Malyl-CoA <=> Acetyl-CoA + Glyoxylate (R00473, EC 4.1.3.24). Catalysed by malyl-CoA/(S)-citramalyl-CoA lyase: JHW44_10240.
11. L-Malyl-CoA <=> (S)-Malate. L-Malyl-CoA + H2O <=> (S)-Malate + CoA (R10612, EC 3.1.2.30). Catalysed by (3S)-malyl-CoA thioesterase: JHW44_08040.
12. From the product of step 9: Propanoyl-CoA <=> (S)-Methylmalonyl-CoA. ATP + Propanoyl-CoA + HCO3- <=> ADP + Orthophosphate + (S)-Methylmalonyl-CoA (R01859, EC 6.4.1.3). Catalysed by propionyl-CoA carboxylase alpha subunit: JHW44_08550; propionyl-CoA carboxylase beta subunit: JHW44_08525.
13. (S)-Methylmalonyl-CoA <=> (R)-Methylmalonyl-CoA. (R)-Methylmalonyl-CoA <=> (S)-Methylmalonyl-CoA (R02765, EC 5.1.99.1). Catalysed by methylmalonyl-CoA/ethylmalonyl-CoA epimerase: mce.
14. (R)-Methylmalonyl-CoA <=> Succinyl-CoA (R00833, EC 5.4.99.2). Catalysed by methylmalonyl-CoA mutase: scpA (JHW44_08565).

[Reaction sequence 2]
1. beta-D-Glucose 6-phosphate <=> D-Glucono-1,5-lactone 6-phosphate. beta-D-Glucose 6-phosphate + NADP+ <=> D-Glucono-1,5-lactone 6-phosphate + NADPH + H+ (R02736, EC 1.1.1.363, 1.1.1.49). Catalysed by glucose-6-phosphate 1-dehydrogenase: zwf (JHW44_09210). Alternatively: beta-D-Glucose 6-phosphate + NAD+ <=> D-Glucono-1,5-lactone 6-phosphate + NADH + H+ (R10907, EC 1.1.1.363). Catalysed by glucose-6-phosphate 1-dehydrogenase: zwf.
2. D-Glucono-1,5-lactone 6-phosphate <=> 6-Phospho-D-gluconate. D-Glucono-1,5-lactone 6-phosphate + H2O <=> 6-Phospho-D-gluconate (R02035, EC 3.1.1.31). Catalysed by 6-phosphogluconolactonase: pgl (JHW44_09205).
3. 6-Phospho-D-gluconate <=> D-Ribulose 5-phosphate. 6-Phospho-D-gluconate + NADP+ <=> D-Ribulose 5-phosphate + CO2 + NADPH + H+ (R01528, EC 1.1.1.44). Catalysed by 6-phosphogluconate dehydrogenase: gndA (JHW44_06550). Alternatively: 6-Phospho-D-gluconate + NAD+ <=> D-Ribulose 5-phosphate + CO2 + NADH + H+ (R10221, EC 1.1.1.343). Catalysed by 6-phosphogluconate dehydrogenase: gndA.
4. D-Ribulose 5-phosphate <=> D-Xylulose 5-phosphate (R01529, EC 5.1.3.1). Catalysed by ribulose-phosphate 3-epimerase: JHW44_13440.
5. From the product of step 3: D-Ribulose 5-phosphate <=> D-Ribose 5-phosphate. D-Ribose 5-phosphate <=> D-Ribulose 5-phosphate (R01056, EC 5.3.1.6). Catalysed by ribose 5-phosphate isomerase A: rpiA (JHW44_06245).
6. D-Ribose 5-phosphate + D-Xylulose 5-phosphate <=> Sedoheptulose 7-phosphate + D-Glyceraldehyde 3-phosphate. Sedoheptulose 7-phosphate + D-Glyceraldehyde 3-phosphate <=> D-Ribose 5-phosphate + D-Xylulose 5-phosphate (R01641, EC 2.2.1.1). Catalysed by transketolase: tkt (JHW44_09080), JHW44_20010, JHW44_20015.
7. Sedoheptulose 7-phosphate + D-Glyceraldehyde 3-phosphate <=> D-Erythrose 4-phosphate + D-Fructose 6-phosphate (R08575, EC 2.2.1.2). Catalysed by transaldolase: fsa (JHW44_02145).
8. D-Erythrose 4-phosphate + D-Xylulose 5-phosphate <=> D-Fructose 6-phosphate + D-Glyceraldehyde 3-phosphate. D-Fructose 6-phosphate + D-Glyceraldehyde 3-phosphate <=> D-Erythrose 4-phosphate + D-Xylulose 5-phosphate (R01067, EC 2.2.1.1). Catalysed by transketolase: tkt, JHW44_20010, JHW44_20015.
9. D-Fructose 6-phosphate <=> alpha-D-Glucose 6-phosphate. alpha-D-Glucose 6-phosphate <=> D-Fructose 6-phosphate (R13199, EC 5.3.1.9). Catalysed by glucose-6-phosphate isomerase: pgi (JHW44_09200).
10. alpha-D-Glucose 6-phosphate <=> beta-D-Glucose 6-phosphate (R02739, EC 5.3.1.9). Catalysed by glucose-6-phosphate isomerase: pgi.

[Reaction sequence 3]
1. L-Aspartate <=> 4-Phospho-L-aspartate. ATP + L-Aspartate <=> ADP + 4-Phospho-L-aspartate (R00480, EC 2.7.2.4). Catalysed by aspartate kinase: JHW44_06525, JHW44_09430.
2. 4-Phospho-L-aspartate <=> L-Aspartate 4-semialdehyde. L-Aspartate 4-semialdehyde + Orthophosphate + NADP+ <=> 4-Phospho-L-aspartate + NADPH + H+ (R02291, EC 1.2.1.11). Catalysed by aspartate-semialdehyde dehydrogenase: JHW44_00435.
3. L-Aspartate 4-semialdehyde <=> L-2,4-Diaminobutanoate. L-Glutamate + L-Aspartate 4-semialdehyde <=> 2-Oxoglutarate + L-2,4-Diaminobutanoate (R06977, EC 2.6.1.76). Catalysed by diaminobutyrate-2-oxoglutarate transaminase: ectB (JHW44_06535); L-2,4-diaminobutyrate transaminase: JHW44_09380.
4. L-2,4-Diaminobutanoate <=> N(gamma)-Acetyldiaminobutyrate. L-2,4-Diaminobutanoate + Acetyl-CoA <=> N(gamma)-Acetyldiaminobutyrate + CoA (R06978, EC 2.3.1.178). Catalysed by L-2,4-diaminobutyric acid acetyltransferase: ectA (JHW44_06540).
5. N(gamma)-Acetyldiaminobutyrate <=> Ectoine. N(gamma)-Acetyldiaminobutyrate <=> H2O + Ectoine (R06979, EC 4.2.1.108). Catalysed by L-ectoine synthase: JHW44_06530.

[Reaction sequence 4]
1. D-Galacturonate <=> D-Tagaturonate (R01983, EC 5.3.1.12). Catalysed by glucuronate isomerase: uxaC (JHW44_19020).
2. D-Tagaturonate <=> D-Altronate. D-Altronate + NAD+ <=> D-Tagaturonate + NADH + H+ (R02555, EC 1.1.1.58). Catalysed by tagaturonate reductase: JHW44_18020.
3. D-Altronate <=> 2-Dehydro-3-deoxy-D-gluconate. D-Altronate <=> 2-Dehydro-3-deoxy-D-gluconate + H2O (R01540, EC 4.2.1.7). Catalysed by altronate hydrolase: JHW44_17985.
4. 2-Dehydro-3-deoxy-D-gluconate <=> 2-Dehydro-3-deoxy-6-phospho-D-gluconate. ATP + 2-Dehydro-3-deoxy-D-gluconate <=> ADP + 2-Dehydro-3-deoxy-6-phospho-D-gluconate (R01541, EC 2.7.1.45). Catalysed by 2-dehydro-3-deoxygluconokinase: JHW44_17760.
5. 2-Dehydro-3-deoxy-6-phospho-D-gluconate <=> Pyruvate + D-Glyceraldehyde 3-phosphate. 2-Dehydro-3-deoxy-6-phospho-D-gluconate <=> D-Glyceraldehyde 3-phosphate + Pyruvate (R05605, EC 4.1.2.14). Catalysed by 2-dehydro-3-deoxyphosphogluconate aldolase / (4S)-4-hydroxy-2-oxoglutarate aldolase: eda (JHW44_08995).

[Reaction sequence 5]
1. Ectoine <=> N(alpha)-Acetyl-L-2,4-diaminobutyrate. Ectoine + H2O <=> N(alpha)-Acetyl-L-2,4-diaminobutyrate (R09800, EC 3.5.4.44). Catalysed by ectoine hydrolase: doeA (JHW44_09325).
2. N(alpha)-Acetyl-L-2,4-diaminobutyrate <=> L-2,4-Diaminobutanoate. N(alpha)-Acetyl-L-2,4-diaminobutyrate + H2O <=> L-2,4-Diaminobutanoate + Acetate (R09801, EC 3.5.1.125). Catalysed by N2-acetyl-L-2,4-diaminobutanoate deacetylase: doeB (JHW44_09320).
3. L-2,4-Diaminobutanoate <=> L-Aspartate 4-semialdehyde. Reaction R06977 (ectB, JHW44_09380), as in step 3 of reaction sequence 3.
4. L-Aspartate 4-semialdehyde <=> L-Aspartate. L-Aspartate 4-semialdehyde + NAD+ + H2O <=> L-Aspartate + NADH + H+ (R09805, EC 1.2.1.-). Catalysed by aspartate-semialdehyde dehydrogenase: JHW44_09375.

[Reaction sequence 6]
1. Nitrate <=> Nitrite. Nitrite + Acceptor + H2O <=> Nitrate + Reduced acceptor (R00798, EC 1.7.99.-). Catalysed by nitrate reductase / nitrite oxidoreductase, alpha subunit: JHW44_16500; nitrate reductase / nitrite oxidoreductase, beta subunit: narH (JHW44_16495); assimilatory nitrate reductase catalytic subunit: JHW44_07285; nitrate reductase gamma subunit: narI (JHW44_16485).
2. Nitrite <=> Ammonia. Ammonia + 3 NAD+ + 2 H2O <=> Nitrite + 3 NADH + 3 H+ (R00787, EC 1.7.1.4). Catalysed by nitrite reductase [NAD(P)H] small subunit: nirD (JHW44_07290); nitrite reductase [NAD(P)H] large subunit: JHW44_07295. Alternatively: Ammonia + 3 NADP+ + 2 H2O <=> Nitrite + 3 NADPH + 3 H+ (R00789, EC 1.7.1.4). Catalysed by nitrite reductase [NAD(P)H] small subunit: nirD; nitrite reductase [NAD(P)H] large subunit: JHW44_07295.

[Reaction sequence 7]
1. Acetyl-CoA <=> Acetyl phosphate. Acetyl-CoA + Orthophosphate <=> CoA + Acetyl phosphate (R00230, EC 2.3.1.8). Catalysed by phosphate acetyltransferase: pta (JHW44_16635), JHW44_19790.
2. Acetyl phosphate <=> Acetate. ATP + Acetate <=> ADP + Acetyl phosphate (R00315, EC 2.7.2.1). Catalysed by acetate kinase: JHW44_09470.

[Reaction sequence 8]
1. (S)-Malate <=> Pyruvate + CO2. (S)-Malate + NADP+ <=> Pyruvate + CO2 + NADPH + H+ (R00216, EC 1.1.1.40). Catalysed by malate dehydrogenase (oxaloacetate-decarboxylating)(NADP+): JHW44_01205, JHW44_09120.
2. Pyruvate <=> Phosphoenolpyruvate. ATP + Pyruvate + Orthophosphate <=> AMP + Phosphoenolpyruvate + Diphosphate (R00206, EC 2.7.9.1). Catalysed by pyruvate, orthophosphate dikinase: JHW44_08125.

[Reaction sequence 9 (genes listed for only part of it)]
1. Acetyl-CoA <=> Malonyl-CoA. ATP + Acetyl-CoA + HCO3- <=> ADP + Orthophosphate + Malonyl-CoA (R00742, EC 6.4.1.2). Catalysed by acetyl-CoA carboxylase, biotin carboxylase subunit: accC (JHW44_04630); acetyl-CoA carboxylase carboxyl transferase subunit alpha: JHW44_02510; acetyl-CoA carboxylase carboxyl transferase subunit beta: JHW44_12495; acetyl-CoA carboxylase biotin carboxyl carrier protein: accB (JHW44_04635).
2. Malonyl-CoA <=> 3-Oxopropanoate. Reaction R00740. No gene is listed for this step.
3. 3-Oxopropanoate <=> 3-Hydroxypropanoate. Reaction R09289. No gene is listed for this step.
4. 3-Hydroxypropanoate <=> 3-Hydroxypropionyl-CoA. Reaction R09286. No gene is listed for this step.
5. 3-Hydroxypropionyl-CoA <=> Propenoyl-CoA. 3-Hydroxypropionyl-CoA <=> Propenoyl-CoA + H2O (R03045, EC 4.2.1.17). Catalysed by 3-hydroxyacyl-CoA dehydrogenase / enoyl-CoA hydratase / 3-hydroxybutyryl-CoA epimerase: JHW44_11245.
6. Propenoyl-CoA <=> Propanoyl-CoA. Propanoyl-CoA + NADP+ <=> Propenoyl-CoA + NADPH + H+ (R00919, EC 1.3.1.-). Catalysed by acrylyl-CoA reductase (NADPH): JHW44_15250.
7. Propanoyl-CoA <=> (S)-Methylmalonyl-CoA. Reaction R01859 (JHW44_08550, JHW44_08525), as in step 12 of reaction sequence 1.
8. (S)-Methylmalonyl-CoA <=> (R)-Methylmalonyl-CoA. Reaction R02765 (mce), as in step 13 of reaction sequence 1.
9. (R)-Methylmalonyl-CoA <=> Succinyl-CoA. Reaction R00833 (scpA), as in step 14 of reaction sequence 1.
10. Succinyl-CoA <=> Succinate. Reaction R00406. No gene is listed for this step.
11. Succinate <=> Fumarate. Quinone + Succinate <=> Hydroquinone + Fumarate (R02164, EC 1.3.5.1). Catalysed by succinate dehydrogenase flavoprotein subunit: JHW44_08010; succinate dehydrogenase iron-sulfur subunit: JHW44_07990; succinate dehydrogenase cytochrome b subunit: sdhC (JHW44_08020); succinate dehydrogenase membrane anchor subunit: JHW44_08015; succinate dehydrogenase flavoprotein subunit: JHW44_18345; succinate dehydrogenase iron-sulfur subunit: JHW44_18360; succinate dehydrogenase subunit C: JHW44_18355; succinate dehydrogenase subunit D: sdhC (JHW44_18350).
12. Fumarate <=> (S)-Malate. (S)-Malate <=> Fumarate + H2O (R01082, EC 4.2.1.2). Catalysed by fumarate hydratase, class II: fumC (JHW44_06185).
13. (S)-Malate <=> L-Malyl-CoA. Reaction R00406. No gene is listed for this step.
14. L-Malyl-CoA <=> Acetyl-CoA + Glyoxylate. Reaction R00473 (JHW44_10240), as in step 10 of reaction sequence 1.
15. From the product of step 6: Propanoyl-CoA <=> L-erythro-3-Methylmalyl-CoA. Reaction R00934 (JHW44_10240), as in step 9 of reaction sequence 1.
16. L-erythro-3-Methylmalyl-CoA <=> 2-Methylfumaryl-CoA. Reaction R05076 (JHW44_08025), as in step 8 of reaction sequence 1.
17. 2-Methylfumaryl-CoA <=> 3-Methylfumaryl-CoA. Reaction R09283. No gene is listed for this step.
18. 3-Methylfumaryl-CoA <=> (3S)-Citramalyl-CoA. 3-Methylfumaryl-CoA + H2O <=> (3S)-Citramalyl-CoA (R09282, EC 4.2.1.153). Catalysed by 3-methylfumaryl-CoA hydratase: JHW44_13855.
19. (3S)-Citramalyl-CoA <=> Acetyl-CoA + Pyruvate (R00237, EC 4.1.3.25). Catalysed by malyl-CoA/(S)-citramalyl-CoA lyase: JHW44_10240.

[Reaction sequence 10 (genes listed for only part of it)]
1. CO2 + D-Ribulose 1,5-bisphosphate <=> 3-Phospho-D-glycerate. Reaction R00024. No gene is listed for this step.
2. 3-Phospho-D-glycerate <=> 3-Phospho-D-glyceroyl phosphate. ATP + 3-Phospho-D-glycerate <=> ADP + 3-Phospho-D-glyceroyl phosphate (R01512, EC 2.7.2.3). Catalysed by phosphoglycerate kinase: JHW44_08110.
3. 3-Phospho-D-glyceroyl phosphate <=> D-Glyceraldehyde 3-phosphate. D-Glyceraldehyde 3-phosphate + Orthophosphate + NAD+ <=> 3-Phospho-D-glyceroyl phosphate + NADH + H+ (R01061, EC 1.2.1.12). Catalysed by glyceraldehyde 3-phosphate dehydrogenase (phosphorylating): gap (JHW44_06820).
4. D-Glyceraldehyde 3-phosphate <=> Glycerone phosphate (R01015, EC 5.3.1.1). Catalysed by triosephosphate isomerase (TIM): JHW44_06200.
5. D-Glyceraldehyde 3-phosphate + Glycerone phosphate <=> D-Fructose 1,6-bisphosphate. D-Fructose 1,6-bisphosphate <=> Glycerone phosphate + D-Glyceraldehyde 3-phosphate (R01068, EC 4.1.2.13). Catalysed by fructose-bisphosphate aldolase, class II: JHW44_06630, JHW44_18120; fructose-bisphosphate aldolase, class I: JHW44_08105.
6. D-Fructose 1,6-bisphosphate <=> D-Fructose 6-phosphate. D-Fructose 1,6-bisphosphate + H2O <=> D-Fructose 6-phosphate + Orthophosphate (R00762, EC 3.1.3.11). Catalysed by fructose-1,6-bisphosphatase I: JHW44_18115; fructose-1,6-bisphosphatase II / sedoheptulose-1,7-bisphosphatase: glpX (JHW44_11835).
7. D-Fructose 6-phosphate + D-Glyceraldehyde 3-phosphate <=> D-Erythrose 4-phosphate + D-Xylulose 5-phosphate. Reaction R01067 (tkt, JHW44_20010, JHW44_20015), as in step 8 of reaction sequence 2.
8. D-Erythrose 4-phosphate + Glycerone phosphate <=> Sedoheptulose 1,7-bisphosphate. Sedoheptulose 1,7-bisphosphate <=> Glycerone phosphate + D-Erythrose 4-phosphate (R01829, EC 4.1.2.13). Catalysed by fructose-bisphosphate aldolase, class II: JHW44_06630, JHW44_18120; fructose-bisphosphate aldolase, class I: JHW44_08105.
9. From the product of step 7: D-Erythrose 4-phosphate + D-Fructose 6-phosphate <=> Sedoheptulose 7-phosphate + D-Glyceraldehyde 3-phosphate. Reaction R08575 (fsa), as in step 7 of reaction sequence 2.
10. From the product of step 8: Sedoheptulose 1,7-bisphosphate <=> Sedoheptulose 7-phosphate. Sedoheptulose 1,7-bisphosphate + H2O <=> Sedoheptulose 7-phosphate + Orthophosphate (R01845, EC 3.1.3.11, 3.1.3.37). Catalysed by fructose-1,6-bisphosphatase II / sedoheptulose-1,7-bisphosphatase: glpX.
11. Sedoheptulose 7-phosphate + D-Glyceraldehyde 3-phosphate <=> D-Ribose 5-phosphate + D-Xylulose 5-phosphate. Reaction R01641 (tkt, JHW44_20010, JHW44_20015), as in step 6 of reaction sequence 2.
12. D-Ribose 5-phosphate <=> D-Ribulose 5-phosphate. Reaction R01056 (rpiA), as in step 5 of reaction sequence 2.
13. From the product of step 11: D-Xylulose 5-phosphate <=> D-Ribulose 5-phosphate. Reaction R01529 (JHW44_13440), as in step 4 of reaction sequence 2.
14. D-Ribulose 5-phosphate <=> D-Ribulose 1,5-bisphosphate. Reaction R01523. No gene is listed for this step.

[Reaction sequence 11 (genes listed for only part of it)]
1. Oxaloacetate + Acetyl-CoA <=> Citrate. Citrate + CoA <=> Acetyl-CoA + H2O + Oxaloacetate (R00351, EC 2.3.3.1). Catalysed by citrate synthase: gltA (JHW44_11860).
2. Citrate <=> cis-Aconitate. Citrate <=> cis-Aconitate + H2O (R01325, EC 4.2.1.3). Catalysed by aconitate hydratase: acnA (JHW44_10975); aconitate hydratase 2 / 2-methylisocitrate dehydratase: JHW44_19440.
3. cis-Aconitate <=> Isocitrate. Isocitrate <=> cis-Aconitate + H2O (R01900, EC 4.2.1.3). Catalysed by aconitate hydratase: acnA; aconitate hydratase 2 / 2-methylisocitrate dehydratase: JHW44_19440.
4. Isocitrate <=> Oxalosuccinate. Isocitrate + NADP+ <=> Oxalosuccinate + NADPH + H+ (R01899, EC 1.1.1.42). Catalysed by isocitrate dehydrogenase: JHW44_03430.
5. Oxalosuccinate <=> 2-Oxoglutarate. Oxalosuccinate <=> 2-Oxoglutarate + CO2 (R00268, EC 1.1.1.42). Catalysed by isocitrate dehydrogenase: JHW44_03430.
6. 2-Oxoglutarate <=> L-Glutamate. L-Glutamate + NADP+ + H2O <=> 2-Oxoglutarate + Ammonia + NADPH + H+ (R00248, EC 1.4.1.13, 1.4.1.3, 1.4.1.4). Catalysed by glutamate dehydrogenase (NAD(P)+): JHW44_02240; glutamate dehydrogenase (NADP+): gdhA (JHW44_14720); glutamate synthase (NADPH) large chain: gltB (JHW44_12790); glutamate synthase (NADPH) small chain: JHW44_12780.
7. L-Glutamate <=> L-threo-3-Methylaspartate. Reaction R00262. No gene is listed for this step.
8. L-threo-3-Methylaspartate <=> Mesaconate. Reaction R03696. No gene is listed for this step.
9. Mesaconate <=> 2-Methylfumaryl-CoA. Reaction R10904. No gene is listed for this step.
10. 2-Methylfumaryl-CoA <=> L-erythro-3-Methylmalyl-CoA. Reaction R05076 (JHW44_08025), as in step 8 of reaction sequence 1.
11. L-erythro-3-Methylmalyl-CoA <=> Glyoxylate. Reaction R00934 (JHW44_10240), as in step 9 of reaction sequence 1.
12. Glyoxylate + Acetyl-CoA <=> L-Malyl-CoA. Reaction R00473 (JHW44_10240), as in step 10 of reaction sequence 1.
13. L-Malyl-CoA <=> (S)-Malate. Reaction R10612 (JHW44_08040), as in step 11 of reaction sequence 1.
14. (S)-Malate <=> Oxaloacetate. (S)-Malate + NAD+ <=> Oxaloacetate + NADH + H+ (R00342, EC 1.1.1.37). Catalysed by malate dehydrogenase: mdh (JHW44_08050).

[Reaction sequence 12 (genes listed for only part of it)]
1. Acetyl-CoA <=> Pyruvate. Reaction R01196 or R10866. No gene is listed for this step.
2. Pyruvate <=> Phosphoenolpyruvate. Reaction R00206 (JHW44_08125), as in step 2 of reaction sequence 8.
3. Phosphoenolpyruvate <=> Oxaloacetate. Reaction R00345. No gene is listed for this step.
- Alternative to steps 2-3: Pyruvate <=> Oxaloacetate. ATP + Pyruvate + HCO3- <=> ADP + Orthophosphate + Oxaloacetate (R00344, EC 6.4.1.1). Catalysed by pyruvate carboxylase: JHW44_05325.
4. Oxaloacetate <=> (S)-Malate. Reaction R00342 (mdh), as in step 14 of reaction sequence 11.
5. (S)-Malate <=> Fumarate. Reaction R01082 (fumC), as in step 12 of reaction sequence 9.
6. Fumarate <=> Succinate. Reaction R02164 (JHW44_08010, JHW44_07990, sdhC, JHW44_08015, JHW44_18345, JHW44_18360, JHW44_18355), as in step 11 of reaction sequence 9.
7. Succinate <=> Succinyl-CoA. ATP + Succinate + CoA <=> ADP + Orthophosphate + Succinyl-CoA (R00405, EC 6.2.1.5). Catalysed by succinyl-CoA synthetase alpha subunit: sucD (JHW44_08060); succinyl-CoA synthetase beta subunit: sucC (JHW44_08055).
8. Succinyl-CoA <=> 2-Oxoglutarate. Reaction R01197. No gene is listed for this step.
9. 2-Oxoglutarate <=> Isocitrate. Isocitrate + NADP+ <=> 2-Oxoglutarate + CO2 + NADPH + H+ (R00267, EC 1.1.1.42). Catalysed by isocitrate dehydrogenase: JHW44_03430.
10. Isocitrate <=> cis-Aconitate. Reaction R01900 (acnA, JHW44_19440), as in step 3 of reaction sequence 11.
11. cis-Aconitate <=> Citrate. Reaction R01325 (acnA, JHW44_19440), as in step 2 of reaction sequence 11.
12. Citrate <=> (3S)-Citryl-CoA. Reaction R01322. No gene is listed for this step.
13. (3S)-Citryl-CoA <=> Oxaloacetate + Acetyl-CoA. Reaction R00354. No gene is listed for this step.

[Reaction sequence 13 (genes listed for only part of it)]
1. Glycine <=> L-Serine. 5,10-Methylenetetrahydrofolate + Glycine + H2O <=> Tetrahydrofolate + L-Serine (R00945, EC 2.1.2.1). Catalysed by glycine hydroxymethyltransferase: JHW44_09545, JHW44_14460.
2. L-Serine <=> Hydroxypyruvate. L-Serine + Glyoxylate <=> Hydroxypyruvate + Glycine (R00588, EC 2.6.1.45). Catalysed by alanine-glyoxylate transaminase / serine-glyoxylate transaminase / serine-pyruvate transaminase: JHW44_02720.
3. Hydroxypyruvate <=> D-Glycerate. D-Glycerate + NAD+ <=> Hydroxypyruvate + NADH + H+ (R01388, EC 1.1.1.26, 1.1.1.81). Catalysed by glyoxylate reductase: JHW44_05285; glyoxylate/hydroxypyruvate reductase: JHW44_08730, JHW44_11650, JHW44_19365.
4. D-Glycerate <=> 2-Phospho-D-glycerate. D-Glycerate + ATP <=> 2-Phospho-D-glycerate + ADP (R08572, EC 2.7.1.165). Catalysed by glycerate 2-kinase: JHW44_18170.
5. 2-Phospho-D-glycerate <=> Phosphoenolpyruvate. 2-Phospho-D-glycerate <=> Phosphoenolpyruvate + H2O (R00658, EC 4.2.1.11). Catalysed by enolase 1/2/3: eno (JHW44_05935), eno (JHW44_18655).
6. Phosphoenolpyruvate <=> Oxaloacetate. Reaction R00345. No gene is listed for this step.
7. Oxaloacetate <=> (S)-Malate. Reaction R00342 (mdh), as in step 14 of reaction sequence 11.
8. (S)-Malate <=> L-Malyl-CoA. Reaction R01256. No gene is listed for this step.
9. L-Malyl-CoA <=> Glyoxylate. Reaction R00473 (JHW44_10240), as in step 10 of reaction sequence 1.
10. Glyoxylate <=> Glycine. Reaction R00588 (JHW44_02720), as in step 2 of reaction sequence 13.

[Reaction sequence 14]
1. Sulfate <=> Adenylyl sulfate. ATP + Sulfate <=> Diphosphate + Adenylyl sulfate (R00529, EC 2.7.7.4). Catalysed by bifunctional enzyme CysN/CysC: cysN (JHW44_01215); sulfate adenylyltransferase subunit 2: cysD (JHW44_01210); sulfate adenylyltransferase: JHW44_09480.
2. Adenylyl sulfate <=> 3'-Phosphoadenylyl sulfate. ATP + Adenylyl sulfate <=> ADP + 3'-Phosphoadenylyl sulfate (R00509, EC 2.7.1.25). Catalysed by bifunctional enzyme CysN/CysC: cysN.
3. 3'-Phosphoadenylyl sulfate <=> Sulfite. Thioredoxin + 3'-Phosphoadenylyl sulfate <=> Thioredoxin disulfide + Sulfite + Adenosine 3',5'-bisphosphate (R02021, EC 1.8.4.8). Catalysed by phosphoadenosine phosphosulfate reductase: JHW44_03390.
4. Sulfite <=> Hydrogen sulfide. Hydrogen sulfide + 3 NADP+ + 3 H2O <=> Sulfite + 3 NADPH + 3 H+ (R00858, EC 1.8.1.2). Catalysed by sulfite reductase (NADPH) hemoprotein beta-component: JHW44_03395.

[Reaction sequence 15 (genes listed for only part of it)]
1. D-Ribulose 5-phosphate + Formaldehyde <=> D-arabino-Hex-3-ulose 6-phosphate. Reaction R05338. No gene is listed for this step.
2. D-arabino-Hex-3-ulose 6-phosphate <=> D-Fructose 6-phosphate (R05339, EC 5.3.1.27). Catalysed by 6-phospho-3-hexuloisomerase: JHW44_14960.
3. D-Fructose 6-phosphate <=> D-Fructose 1,6-bisphosphate. ATP + D-Fructose 6-phosphate <=> ADP + D-Fructose 1,6-bisphosphate (R00756, EC 2.7.1.11). Catalysed by 6-phosphofructokinase 2: JHW44_01340.
4. D-Fructose 1,6-bisphosphate <=> D-Glyceraldehyde 3-phosphate. Reaction R01068 (JHW44_06630, JHW44_18120, JHW44_08105), as in step 5 of reaction sequence 10.

[Reaction sequence 16 (genes listed for only part of it)]
1. Nicotinate <=> 6-Hydroxynicotinate. Reaction R09473. No gene is listed for this step.
2. 6-Hydroxynicotinate <=> 2,5-Dihydroxypyridine. Reaction R08764. No gene is listed for this step.
3. 2,5-Dihydroxypyridine <=> N-Formylmaleamic acid. 2,5-Dihydroxypyridine + Oxygen <=> N-Formylmaleamic acid (R09125, EC 1.13.11.9). Catalysed by 2,5-dihydroxypyridine 5,6-dioxygenase: JHW44_20155.
4. N-Formylmaleamic acid <=> Maleamate. N-Formylmaleamic acid + H2O <=> Maleamate + Formate (R09126, EC 3.5.1.106). Catalysed by N-formylmaleamate deformylase: JHW44_20160.
5. Maleamate <=> Maleic acid. Reaction R03540. No gene is listed for this step.

This pathway is Microbial metabolism in diverse environments - Paracoccus seriniphilus.
KEGG pathway psew01120
Class: Pathway map
